One subsystem of iCTH669 (Wheaties91/ctherm_tsacch_coculture), a genome-scale metabolic model of an organism or community that the file does not name: 8 reactions and 7 genes.
The model file names no subsystems; reactions are grouped by the subsystem or pathway that their identifiers have in BiGG, VMH, KEGG or MetaCyc, so a group may be only a fragment of its pathway.

1. Tetrahydrofolate:L-glutamate gamma-ligase (ADP-forming), EC 6.3.2.17
   ATP_c + L Glutamate c + Tetrahydrofolate_c => ADP_c + H plus c + Phosphate_c + THF L glutamate c  (cytosol)
   Genes: GenBank_FolC_bifunctional_protein_Clo1313_0864

2. Methenyltetrahydrofolate cyclohydrolase, EC 3.5.4.9
   10 Formyltetrahydrofolate c + H plus c => H2O_c + 5 10 Methenyltetrahydrofolate c  (cytosol)
   Genes: GenBank_Methylenetetrahydrofolate_dehydrogenase_NADP+_Clo1313_1120

3. Alkaline phosphatase Dihydroneopterin, EC 3.1.3.1
   7 8 Dihydroneopterin 3 triphosphate c + 3 H2O_c => Dihydroneopterin_c + 2 H plus c + 3 Phosphate_c  (cytosol)

4. Glycolaldehyde dehydrogenase, EC 1.2.1.21
   Glycolaldehyde_c + H2O_c + NAD_c => Glycolate_c + 2 H plus c + NADH_c  (cytosol)

5. Methylenetetrahydrofolate dehydrogenase (NADP), EC 1.5.1.5
   5 10 Methylenetetrahydrofolate c + NADP_c <=> 5 10 Methenyltetrahydrofolate c + NADPH_c  (cytosol)
   Genes: GenBank_Methylenetetrahydrofolate_dehydrogenase_NADP+_Clo1313_1120

6. Formate-tetrahydrofolate ligase, EC 6.3.4.3
   ATP_c + Formate_c + Tetrahydrofolate_c => 10 Formyltetrahydrofolate c + ADP_c + Phosphate_c  (cytosol)
   Genes: GenBank_Formate____tetrahydrofolate_ligase_Clo1313_0030

7. Dihydrofolate:NADP+ oxidoreductase One carbon pool by folate / Folate biosynthesis EC:1.5.1.3
   Dihydrofolate_c + NADP_c => Folate_c + H plus c + NADPH_c  (cytosol)
   Genes: GenBank_dihydrofolate_reductase_region_Clo1313_1031

8. Glycine Cleavage System, EC 1.4.4.2, 1.8.1.4, 2.1.2.10
   NAD_c + Glycine_c + Tetrahydrofolate_c => NADH_c + CO2_c + NH3_c + 5 10 Methylenetetrahydrofolate c  (cytosol)
   Genes: cold_shock_DNA_binding_domain_protein_Clo1313_2545 or GenBank_tryptophan_synthase,_beta_subunit_Clo1313_0836 or GenBank_Glycine_hydroxymethyltransferase_Clo1313_1155

Genes: GenBank_FolC_bifunctional_protein_Clo1313_0864, GenBank_Formate____tetrahydrofolate_ligase_Clo1313_0030, GenBank_Methylenetetrahydrofolate_dehydrogenase_NADP+_Clo1313_1120, GenBank_dihydrofolate_reductase_region_Clo1313_1031, cold_shock_DNA_binding_domain_protein_Clo1313_2545, GenBank_tryptophan_synthase,_beta_subunit_Clo1313_0836, GenBank_Glycine_hydroxymethyltransferase_Clo1313_1155

Subsystem: Folate Metabolism